The Consensus Genome-Scale Metabolic Model of Yeast (hongzhonglu/digital_cell_course): Nitrogen metabolism
Organism: Saccharomyces cerevisiae S288C
5 reactions and 1 gene.

- CO2 + H2O ⇌ bicarbonate + H+ in the mitochondrion. bicarbonate formation, no gene assigned.
- CO2 + H2O ⇌ bicarbonate + H+ in the nucleus. bicarbonate formation, no gene assigned.
- CO2 + H2O ⇌ bicarbonate + H+ in the extracellular. bicarbonate formation, no gene assigned.
- NADH + 2 oxygen + 2 nitric oxide → H+ + NAD + 2 nitrate in the cytoplasm. nitric oxide, NADH2:oxygen oxidoreductase (EC 1.14.12.17), encoded by YHB1. added after new annotation (PR #142) | MetaNetX ID curated (PR #220) | KEGG ID curated (PR #220)
- NADPH + 2 oxygen + 2 nitric oxide → H+ + NADP(+) + 2 nitrate in the cytoplasm. nitric oxide, NADPH2:oxygen oxidoreductase (EC 1.14.12.17), encoded by YHB1. added after new annotation (PR #142)